One subsystem of acAMD-2 (celawson87/reverseEcology), a genome-scale metabolic model of an organism or community that the file does not name: 4 reactions and 6 genes.
The model file names no subsystems; reactions are grouped by the subsystem or pathway that their identifiers have in BiGG, VMH, KEGG or MetaCyc, so a group may be only a fragment of its pathway.

reaction | equation | compartment | EC | gene rule | PMID
L-Aspartic acid:oxygen oxidoreductase (deaminating) | H2O + O2 + L-Aspartate => NH3 + H2O2 + Oxaloacetate | cytosol | 1.4.3.16, 1.4.3.2 | acAMD-2_CDS_572 | -
L-Aspartate:2-oxoglutarate aminotransferase | 2-Oxoglutarate + L-Aspartate <=> L-Glutamate + Oxaloacetate | cytosol | 2.6.1.1 | acAMD-2_CDS_755 or acAMD-2_CDS_395 | -
L-Glutamine:D-fructose-6-phosphate aminotransferase (hexose | L-Glutamine + D-fructose-6-phosphate <=> L-Glutamate + D-Glucosamine phosphate | cytosol | 2.6.1.16 | acAMD-2_CDS_690 | -
L-Glutamate:NADP+ oxidoreductase (transaminating) | NADP + 2 L-Glutamate <=> NADPH + 2-Oxoglutarate + L-Glutamine + H+ | cytosol | 1.4.1.13 | acAMD-2_CDS_235 and acAMD-2_CDS_236 | -

Genes: acAMD-2_CDS_572, acAMD-2_CDS_690, acAMD-2_CDS_755, acAMD-2_CDS_395, acAMD-2_CDS_235, acAMD-2_CDS_236

Subsystem: Alanine, aspartate and glutamate metabolism